EMBL GEMs Rhodovulum sulfidophilum AB26: 4 hydroxyphenylacetate catabolism
Organism: Rhodovulum sulfidophilum AB26
5 reactions and 3 genes.
The model file names no subsystems; reactions are grouped by the subsystem or pathway that their identifiers have in BiGG, VMH, KEGG or MetaCyc, so a group may be only a fragment of its pathway.

reaction | equation | compartment | EC | gene rule | PMID
5 carboxymethyl 2 hydroxymuconate delta isomerase | 5-Carboxymethyl-2-hydroxymuconate -> 5-Carboxy-2-oxohept-3-enedioate | cytosol | 5.3.3.10 | - | -
5 carboxy 2 oxohept 3 enedioate decarboxylation | H+ + 5-Carboxy-2-oxohept-3-enedioate -> CO2 + 2-Hydroxyhepta-2-4-dienedioate | cytosol | - | WP_075784482.1 or WP_075785978.1 | -
2hh24dd hydratase | H2O + 2-Hydroxyhepta-2-4-dienedioate -> 4-Hydroxy-2-ketopimelate | cytosol | - | - | -
4h2kpi Lyase | 4-Hydroxy-2-ketopimelate -> Pyruvate + Succinic semialdehyde | cytosol | 4.1.2.52 | WP_075786438.1 | -
3 4 dihydroxyphenylacetate 2 3 dioxygenase | O2 + 3-4-Dihydroxyphenylacetate -> H+ + 2-Hydroxy-5-carboxymethylmuconate-Semialdehyde | cytosol | 1.13.11.15 | - | -

Genes: WP_075786438.1, WP_075784482.1, WP_075785978.1